A KEGG organism pathway
Organism: Chlamydia trachomatis IU824 (Prokaryotes > Bacteria > Chlamydiota > Chlamydia)
Projected from a reference pathway through KEGG orthologs, so not all of it need apply to this organism.

[Genes]
- mutS (BN197_8021): DNA mismatch repair protein [K03555]
- mutL (BN197_5831): DNA mismatch repair protein [K03572]
- uvrD (BN197_6171): DNA helicase [K03657; EC 5.6.2.4]
- xseA (BN197_3301): exodeoxyribonuclease VII large subunit [K03601; EC 3.1.11.6]
- xseB (BN197_3311): exodeoxyribonuclease VII small subunit [K03602; EC 3.1.11.6]
- recJ (BN197_4541): single-stranded-DNA-specific exonuclease [K07462; EC 3.1.-.-]
- ssb (BN197_0451): single-strand DNA binding protein [K03111]
- dnaE (BN197_5531): DNA polymerase III alpha subunit [K02337; EC 2.7.7.7]
- dnaN (BN197_0761): DNA polymerase III, beta chain [K02338; EC 2.7.7.7]
- dnaX (BN197_1861): DNA polymerase III subunit gamma/tau [K02343; EC 2.7.7.7]
- dnaX_1 (BN197_3361): DNA polymerase III subunit gamma/tau [K02343; EC 2.7.7.7]
- BN197_0481: conserved hypothetical protein [K02340; EC 2.7.7.7]
- dnaQ (BN197_2611): DNA polymerase III, epsilon chain [K02342; EC 2.7.7.7]
- dnaQ2 (BN197_5441): DNA polymerase III, epsilon chain [K02342; EC 2.7.7.7]
- dnlJ (BN197_1471): NAD-dependent DNA ligase [K01972; EC 6.5.1.2]

The pathway described above: Mismatch repair - Chlamydia trachomatis IU824
KEGG pathway ctri03430
Class: Genetic Information Processing > Replication and repair
